Vitamin B12 metabolism in Listeria monocytogenes
Subsystem of Listeria_monocytogenes_SLCC_2378 (opencobra/cobratoolbox), a genome-scale metabolic model of Listeria monocytogenes. It holds 35 reactions and 22 genes.

- ATP + Cobinamide + H+ <-> Adenosyl cobinamide + triphosphate(5-) in the cytosol. Cobinamide adenyltransferase (EC 2.5.1.17), encoded by 879088.6.peg.1176 or 879088.6.peg.1222.
- Adenosyl cobinamide + ATP -> Adenosyl cobinamide phosphate + ADP + H+ in the cytosol. Adenosyl cobinamide kinase (EC 2.7.1.156), encoded by 879088.6.peg.1159.
- Adenosyl cobinamide phosphate + GTP + H+ -> Adenosine-GDP-cobinamide + Diphosphate in the cytosol. Adenosyl cobinamide phosphate guanyltransferase (EC 2.7.7.62), encoded by 879088.6.peg.1159.
- Adenosine-GDP-cobinamide + N1-(alpha-D-ribosyl)-5,6-dimethylbenzimidazole -> Adenosylcobalamin + GMP + H+ in the cytosol. Adenosylcobalamin 5-phosphate synthase (EC 2.7.8.26), encoded by 879088.6.peg.1160.
- ATP + Cob(I)alamin + H+ <-> Adenosylcobalamin + triphosphate(5-) in the cytosol. cob(I)alamin adenosyltransferase (EC 2.5.1.17), encoded by 879088.6.peg.1176 or 879088.6.peg.1222.
- Adenosyl cobinamide + GTP -> Adenosyl cobinamide phosphate + GDP + H+ in the cytosol. Adenosyl cobinamide kinase (GTP), encoded by 879088.6.peg.1159.
- 2 Cob(I)alamin + H+ + NAD+ <-> 2 Cob(II)alamin + NADH in the cytosol. NADH cobIIalamin oxidoreductase, encoded by 879088.6.peg.1154.
- 2 S-Adenosyl-L-methionine + Coproporphyrinogen III -> 2 CO2 + 2 5-Deoxyadenosine + 2 L-methionine + Protoporphyrinogen IX in the cytosol. Oxygen Independent coproporphyrinogen-III oxidase (EC 1.3.98.3, 1.3.99.22), no gene assigned.
- 3 Fumarate + Protoporphyrinogen IX -> Protoporphyrin + 3 Succinate in the cytosol. protoporphyrinogen oxidase (anaerobic) (EC 1.3.3.4), no gene assigned.
- ATP + Cob(I)yrinate a,c diamide + H+ -> Adenosyl cobyrinate diamide + triphosphate(5-) in the cytosol. cob(I)yrinic acid a,c-diamide adenosyltransferase (EC 2.5.1.17), encoded by 879088.6.peg.1176 or 879088.6.peg.1222.
- Adenosyl cobyrinate diamide + 4 ATP + 4 L-glutamine + 4 H2O -> adenosyl-cobyric acid + 4 ADP + 4 L-glutamate(1-) + 4 H+ + 4 phosphate in the cytosol. adenosylcobyric acid synthase (glutamine-hydrolysing) (EC 6.3.5.10), encoded by 879088.6.peg.1221.
- adenosyl-cobyric acid + 1-Aminopropan-2-ol + ATP -> Adenosyl cobinamide + ADP + H+ + phosphate in the cytosol. adenosylcobinamide-phosphate synthase (EC 6.3.1.10), encoded by 879088.6.peg.1205.
- adenosyl-cobyric acid + D-1-Aminopropan-2-ol O-phosphate + ATP -> Adenosyl cobinamide phosphate + ADP + H+ + phosphate in the cytosol. adenosylcobinamide-phosphate synthase (EC 6.3.1.10), encoded by 879088.6.peg.1205.
- ATP + L-threonine -> ADP + H+ + L-Threonine O-3-phosphate in the cytosol. L threonine kinase (EC 2.7.1.177), encoded by 879088.6.peg.1183.
- H+ + L-Threonine O-3-phosphate -> D-1-Aminopropan-2-ol O-phosphate + CO2 in the cytosol. threonine-phosphate decarboxylase, encoded by 879088.6.peg.1182.
- S-Adenosyl-L-methionine + Precorrin 3B -> S-Adenosyl-L-homocysteine + 3 H+ + Precorrin 4 in the cytosol. precorrin-3B C17-methyltransferase (EC 2.1.1.131), encoded by 879088.6.peg.1212.
- S-Adenosyl-L-methionine + Precorrin 4 -> S-Adenosyl-L-homocysteine + H+ + Precorrin 5 in the cytosol. precorrin-4 C11-methyltransferase (EC 2.1.1.133), encoded by 879088.6.peg.1210.
- H+ + NADPH + Precorrin 6A -> NADP+ + Precorrin 6B in the cytosol. precorrin-6A reductase (EC 1.3.1.54), encoded by 879088.6.peg.1213.
- 2 S-Adenosyl-L-methionine + Precorrin 6B -> 2 S-Adenosyl-L-homocysteine + CO2 + 2 H+ + Precorrin 8 in the cytosol. precorrin-6Y C5,15-methyltransferase (decarboxylating) (EC 2.1.1.132), encoded by 879088.6.peg.1208 or 879088.6.peg.1209.
- H+ + Precorrin 8 -> Hydrogenobyrinate in the cytosol. precorrin-8X methylmutase (EC 5.4.99.61), encoded by 879088.6.peg.1206.
- 2 ATP + 2 L-glutamine + H2O + Hydrogenobyrinate -> 2 ADP + 2 L-glutamate(1-) + H+ + Hydrogenobyrinate a,c diamide + Diphosphate in the cytosol. Hydrogenobyrinate  <=> Hydrogenobyrinate a,c diamide, encoded by 879088.6.peg.1204.
- N1-(5-Phospho-alpha-D-ribosyl)-5,6-dimethylbenzimidazole + H2O -> phosphate + N1-(alpha-D-ribosyl)-5,6-dimethylbenzimidazole in the cytosol. alpha-ribazole 5-phosphate phosphatase (EC 3.1.3.73), encoded by 879088.6.peg.1161.
- 2 S-Adenosyl-L-methionine + Uroporphyrinogen III -> 2 S-Adenosyl-L-homocysteine + dihydrosirohydrochlorin + H+ in the cytosol. uroporphyrinogen methyltransferase (EC 2.1.1.107), encoded by 879088.6.peg.1214.
- S-Adenosyl-L-methionine + dihydrosirohydrochlorin -> S-Adenosyl-L-homocysteine + H+ + Precorrin 3 A in the cytosol. precorrin-2 C20-methyltransferase (EC 2.1.1.130), encoded by 879088.6.peg.1216.
- dihydrosirohydrochlorin + NAD+ -> H+ + NADH + sirohydrochlorin in the cytosol. sirohydrochlorin dehydrogenase (NAD) (EC 1.3.1.76), encoded by 879088.6.peg.1214 or 879088.6.peg.1153.
- Co2+ + sirohydrochlorin -> cobalt-precorrin 2 + H+ in the cytosol. sirohydrochlorin cobaltochelatase, irreversible, encoded by 879088.6.peg.1215.
- S-Adenosyl-L-methionine + cobalt-precorrin 2 -> S-Adenosyl-L-homocysteine + cobalt-precorrin 3 + H+ in the cytosol. precorrin-2 C20-methyltransferase (EC 2.1.1.151), encoded by 879088.6.peg.1216.
- S-Adenosyl-L-methionine + cobalt-precorrin 3 -> S-Adenosyl-L-homocysteine + cobalt-precorrin 4 in the cytosol. precorrin-3B C17-methyltransferase (EC 2.1.1.131), encoded by 879088.6.peg.1212.
- S-Adenosyl-L-methionine + cobalt-precorrin 4 -> S-Adenosyl-L-homocysteine + cobalt-precorrin 5 + H+ in the cytosol. precorrin-4 C11-methyltransferase (EC 2.1.1.133), encoded by 879088.6.peg.1210.
- S-Adenosyl-L-methionine + cobalt-precorrin 5 + H2O -> acetaldehyde + S-Adenosyl-L-homocysteine + cobalt-precorrin 6 + H+ in the cytosol. precorrin-5 C1-methyltransferase (EC 2.1.1.-), encoded by 879088.6.peg.1211.
- cobalt-precorrin 6 + H+ + NADPH -> cobalt-dihydro-precorrin 6 + NADP+ in the cytosol. precorrin-6A reductase (EC 1.3.1.54), encoded by 879088.6.peg.1213.
- 2 S-Adenosyl-L-methionine + cobalt-dihydro-precorrin 6 -> 2 S-Adenosyl-L-homocysteine + CO2 + cobalt-precorrin 8 + H+ in the cytosol. precorrin-6Y C5,15-methyltransferase (decarboxylating) (EC 2.1.1.132), encoded by 879088.6.peg.1209.
- cobalt-precorrin 8 <-> Cobyrinate in the cytosol. precorrin-8X methylmutase (EC 5.4.99.60), encoded by 879088.6.peg.1206.
- 2 ATP + Cobyrinate + 2 L-glutamine + H2O -> 2 ADP + Cob(II)yrinate a,c diamide + 2 L-glutamate(1-) + H+ + Diphosphate in the cytosol. Cob(II)yrinate a,c-diamide synthase (glutamine-hydrolysing), encoded by 879088.6.peg.1204.
- Fe2+ + sirohydrochlorin -> 3 H+ + Siroheme in the cytosol. sirohydrochlorin ferrochelatase (EC 4.99.1.4), no gene assigned.

Genes: 879088.6.peg.1159, 879088.6.peg.1205, 879088.6.peg.1221, 879088.6.peg.1160, 879088.6.peg.1176, 879088.6.peg.1222, 879088.6.peg.1154, 879088.6.peg.1216, 879088.6.peg.1212, 879088.6.peg.1210, 879088.6.peg.1211, 879088.6.peg.1209, 879088.6.peg.1213, 879088.6.peg.1206, 879088.6.peg.1204, 879088.6.peg.1183, 879088.6.peg.1208, 879088.6.peg.1161, 879088.6.peg.1215, 879088.6.peg.1214, 879088.6.peg.1153, 879088.6.peg.1182